A KEGG organism pathway
Organism: Arthrobacter sp. ERGS1:01 (Prokaryotes > Bacteria > Actinomycetota > Arthrobacter)
Genes are placed on KEGG's reference pathway by orthology. The organism may not use every step.

Genes:
AL755_04820: ATP-dependent DNA helicase PcrA [K03657; EC 5.6.2.4]
AL755_16775: ATP-dependent DNA helicase [K03657; EC 5.6.2.4]
AL755_16795: DNA helicase UvrD [K03657; EC 5.6.2.4]
AL755_17415: exodeoxyribonuclease VII large subunit [K03601; EC 3.1.11.6]
AL755_17420: exodeoxyribonuclease VII small subunit [K03602; EC 3.1.11.6]
AL755_21565: single-stranded DNA-binding protein [K03111]
AL755_08315: DNA polymerase III subunit alpha [K02337; EC 2.7.7.7]
AL755_01595: hypothetical protein [K02343; EC 2.7.7.7]
AL755_12275: DNA polymerase III subunit delta [K02340; EC 2.7.7.7]
AL755_02615: DNA polymerase III subunit delta' [K02341; EC 2.7.7.7]
AL755_16810: DNA polymerase III subunit epsilon [K02342; EC 2.7.7.7]
AL755_06580: aromatic ring-opening dioxygenase LigA [K01972; EC 6.5.1.2]

The pathway described above: Mismatch repair - Arthrobacter sp. ERGS1:01
KEGG pathway are03430
Class: Genetic Information Processing > Replication and repair

DNA mismatch repair (MMR) is a highly conserved biological pathway that plays a key role in maintaining genomic stability. MMR corrects DNA mismatches generated during DNA replication, thereby preventing mutations from becoming permanent in dividing cells. MMR also suppresses homologous recombination and was recently shown to play a role in DNA damage signaling. Defects in MMR are associated with genome-wide instability, predisposition to certain types of cancer including HNPCC, resistance to certain chemotherapeutic agents, and abnormalities in meiosis and sterility in mammalian systems. The Escherichia coli MMR pathway has been extensively studied and is well characterized. In E. coli, the mismatch-activated MutS-MutL-ATP complex licenses MutH to incise the nearest unmethylated GATC sequence. UvrD and an exonuclease generate a gap. This gap is filled by pol III and DNA ligase. The GATC sites are then methylated by Dam. Several human MMR proteins have been identified based on their homology to E. coli MMR proteins. These include human homologs of MutS and MutL. Although E. coli MutS and MutL proteins are homodimers, human MutS and MutL homologs are heterodimers. The role of hemimethylated dGATC sites as a signal for strand discrimination is not conserved from E. coli to human. Human MMR is presumed to be nick-directed in vivo, and is thought to discriminate daughter and template strands using a strand-specific nick.
